Whole Cell 2015 - Metabolism (whole-cell-tutors/whole-cell-reduced): genome-scale metabolic model of Mycoplasmoides genitalium G37
File Metabolism_matrices_08_L3V1.xml in the GitHub repository whole-cell-tutors/whole-cell-reduced.

The model has 504 reactions, 480 metabolites and 115 genes. Metabolites by compartment: cytosol 329, extracellular 124, membrane 19, none 8.
The model file names no subsystems; reactions are grouped by the subsystem or pathway that their identifiers have in BiGG, VMH, KEGG or MetaCyc, so a group may be only a fragment of its pathway.

Subsystems (reactions, genes):
- Reactions with no subsystem: 221, 66
- Exchange and demand reactions: 152, 0
- Transport: 128, 49
- Methionine Metabolism: 1, 0
- Cofactor and Prosthetic Group Biosynthesis: 1, 0
- Thiamine metabolism: 1, 0

Biomass reaction biomassProduction: 3581.17 Acetyl-CoA [cytosol] + 786393 L-alanine [cytosol] + 24096.8 S-Adenosyl-L-methionine [cytosol] + 434232 L-Arginine [cytosol] + 902295 L-Asparagine [cytosol] + 609109 L-Aspartate [cytosol] + 6.29701e+07 ATP [cytosol] + 10895.5 calcium ion [cytosol] + 10895.5 chloride ion [cytosol] + 7263.68 cobalt ion [cytosol] + 2148.71 coenzyme A [cytosol] + 177248 CTP [cytosol] + 7263.68 cupric ion [cytosol] + 144714 L-Cysteine [cytosol] + 426207 dATP [cytosol] + 197716 dCTP [cytosol] + 197716 dGTP [cytosol] + 426207 dTTP [cytosol] + 2864.95 flavin adenine dinucleotide, oxidized [cytosol] + 16597.4 ferrous iron [cytosol] + 16343.3 ferric iron [cytosol] + 2864.95 10-formyl-tetrahydrofolate [cytosol] + 3876.9 5-formyltetrahydrofolate [cytosol] + 572645 L-glutamine [cytosol] + 754519 L-Glutamate [cytosol] + 689077 glycine [cytosol] + 191570 GTP [cytosol] + 3.56688e+08 water [cytosol] + 210823 L-Histidine [cytosol] + 1.0684e+06 L-Isoleucine [cytosol] + 409024 potassium ion [cytosol] + 1.30399e+06 L-Leucine [cytosol] + 1043.94 lipoyl-AMP [cytosol] + 1.24951e+06 L-Lysine [cytosol] + 219511 L-Methionine [cytosol] + 2864.95 5,10-Methylenetetrahydrofolate [cytosol] + 24085.8 magnesium ion [cytosol] + 8331.44 manganese ion [cytosol] + 7263.68 molybdenum ion [cytosol] + 2864.95 5-Methyltetrahydrofolate [cytosol] + 9329.02 sodium ion [cytosol] + 23307.8 nicotinamide adenine dinucleotide, oxidized [cytosol] + 572.988 nicotinamide adenine dinucleotide, reduced [cytosol] + 1432.47 nicotinamide adenine dinucleotide phosphate, oxidized [cytosol] + 4297.41 nicotinamide adenine dinucleotide phosphate, reduced [cytosol] + 27238.9 ammonium [cytosol] + 1797.76 nickel [cytosol] + 721090 L-phenylalanine [cytosol] + 2864.95 Pyridoxal 5'-phosphate [cytosol] + 2078.07 Guanosine 3',5'-bis(diphosphate) [cytosol] + 383448 L-Proline [cytosol] + 260550 putrescine [cytosol] + 2864.95 riboflavin, oxidized [cytosol] + 755491 L-Serine [cytosol] + 9079.61 sulphate [cytosol] + 52816.3 spermidine [cytosol] + 714087 L-Threonine [cytosol] + 2864.95 thiamine diphosphate [cytosol] + 107128 L-tryptophan [cytosol] + 402047 L-tyrosine [cytosol] + 19460.4 UDP-D-galacto-1,4-furanose [cytosol] + 247979 UTP [cytosol] + 860359 L-Valine [cytosol] + 10056 zinc ion [cytosol] + 6414.73 cardiolipin (tetrahexadecanoyl, n-C16:0) [membrane] + 4952.46 cardiolipin (tetrahexadec-9-enoyl, n-C16:1) [membrane] + 3324.2 cardiolipin (tetraoctadec-11-enoyl, n-C18:1) [membrane] + 5098.88 Diacylglycerol (n-16:0) [membrane] + 3927.07 Diacylglycerol (n-16:1) [membrane] + 2598.01 Diacylglycerol (n-18:1) [membrane] + 582.63 Phosphatidylglycerol (dihexadecanoyl, n-C16:0) [membrane] + 43361.9 Phosphatidylglycerophosphate (dihexadecanoyl, n-C16:0) [membrane] + 33446.4 Phosphatidylglycerophosphate (dihexadec-9-enoyl, n-C16:1) [membrane] + 22722.8 Phosphatidylglycerophosphate (dioctadec-11-enoyl, n-C18:1) [membrane] + 69542.1 cholesterol [membrane] => 6.27501e+07 ADP [cytosol] + 6.27503e+07 hydrogen ion [cytosol] + 6.27501e+07 phosphate [cytosol] + Biomass: total [none]